aliphatic glucosinolate biosynthesis, side chain elongation cycle in an organism or community that the file does not name
Subsystem of ptrich_4.1_plastid_Thylakoid_Reconstruction_ComplexFix_070224 (samseaver/RNASeq_Enzyme_Abundance), a genome-scale metabolic model of an organism or community that the file does not name. It holds 5 reactions and 1 gene.
The model file names no subsystems; reactions are grouped by the subsystem or pathway that their identifiers have in BiGG, VMH, KEGG or MetaCyc, so a group may be only a fragment of its pathway.

- Amino-Acids-20 + 2-Oxo-6-methylthiohexanoic acid <-> Dihomomethionine + 2-Oxo-carboxylates in the d0. RXNQT-4345 (EC 2.6.1.-), encoded by Potri.007G008000.
- 2-Oxo-7-methylthioheptanoic acid + Amino-Acids-20 <-> Trihomomethionine + 2-Oxo-carboxylates in the d0. RXNQT-4346 (EC 2.6.1.-), encoded by Potri.007G008000.
- 8-Methylthio-2-octanoic acid + Amino-Acids-20 <-> Tetrahomomethionine + 2-Oxo-carboxylates in the d0. RXNQT-4347 (EC 2.6.1.-), encoded by Potri.007G008000.
- 9-Methylthio-2-nonanoic acid + Amino-Acids-20 <-> Pentahomomethionine + 2-Oxo-carboxylates in the d0. RXNQT-4348 (EC 2.6.1.-), encoded by Potri.007G008000.
- 10-Methylthio-2-decanoic acid + Amino-Acids-20 <-> Hexahomomethionine + 2-Oxo-carboxylates in the d0. RXNQT-4349 (EC 2.6.1.-), encoded by Potri.007G008000.